Nicotinate and nicotinamide metabolism in an organism or community that the file does not name
Subsystem of iJV803_M_album_BG8_GEM_R_full_version_updated (bgreen0202/Biol499), a genome-scale metabolic model of an organism or community that the file does not name. It holds 14 reactions and 12 genes.
The model file names no subsystems; reactions are grouped by the subsystem or pathway that their identifiers have in BiGG, VMH, KEGG or MetaCyc, so a group may be only a fragment of its pathway.

1. L-aspartate oxidase, EC 1.4.3.16
   L-Aspartate-c + O2-e -> H-e + H2O2-c + Iminoaspartate-c  (cytosol)
   Genes: Malb_3817

2. Nicotinate-nucleotide:pyrophosphate phosphoribosyltransferase, EC 2.4.2.19
   H-e + PRPP-c + Quinolinate-c -> PPi-e + CO2-e + Nicotinate-ribonucleotide-c  (cytosol)
   Genes: Malb_1090

3. Nicotinate D-ribonucleotide phosphohydrolase, EC 3.1.3.5
   H2O-e + Nicotinate-ribonucleotide-c -> Phosphate-e + Nicotinate-D-ribonucleoside-c  (cytosol)
   Genes: Malb_1176

4. ATP:nicotinamide-nucleotide adenylyltransferase, EC 2.7.7.1, 2.7.7.18
   ATP-c + Nicotinate-ribonucleotide-c -> PPi-e + Deamido-NAD-c  (cytosol)
   Genes: Malb_1046 or Malb_1046

5. Deamido-NAD+:L-glutamine amido-ligase (AMP-forming), EC 6.3.5.1
   ATP-c + H2O-e + L-Glutamine-c + Deamido-NAD-c -> PPi-e + 2 H-e + AMP-c + L-Glutamate-c + NAD-c  (cytosol)
   Genes: Malb_2781

6. NADPH:NAD+ oxidoreductase (B-specific), EC 1.6.1.1, 1.6.1.2, 1.6.1.3
   NAD-c + NADPH-c <-> NADH-c + NADP-c  (cytosol)
   Genes: Malb_1523 or Malb_1684

7. ATP:NAD+ 2'-phosphotransferase, EC 2.7.1.23
   ATP-c + NAD-c -> H-e + ADP-c + NADP-c  (cytosol)
   Genes: Malb_1749

8. Nicotinate D-ribonucleotide:pyrophosphate phosphoribosyltransferase, EC 2.4.2.11
   PPi-e + Nicotinate-ribonucleotide-c <-> PRPP-c + Niacin-c  (cytosol)
   Genes: Malb_1808

9. Deamino-NAD+:ammonia ligase (AMP-forming), EC 6.3.1.5, 6.3.5.1
   ATP-c + NH3-e + Deamido-NAD-c -> PPi-e + 2 H-e + AMP-c + NAD-c  (cytosol)
   Genes: Malb_2781

10. quinolinate synthase, EC 2.5.1.72
   Glycerone-phosphate-c + Iminoaspartate-c -> Phosphate-e + 2 H2O-e + Quinolinate-c  (cytosol)
   Genes: Malb_3338

11. Nicotinamide ribonucleotide phosphohydrolase, EC 3.1.3.5
   H2O-e + Nicotinamide-ribonucleotide-c -> Phosphate-e + N-Ribosylnicotinamide-c  (cytosol)
   Genes: Malb_1176

12. ATP:N-ribosylnicotinamide 5'-phosphotransferase, EC 2.7.1.22
   ATP-c + N-Ribosylnicotinamide-c -> H-e + ADP-c + Nicotinamide-ribonucleotide-c  (cytosol)
   Genes: Malb_2400

13. ATP:nicotinamide-nucleotide adenylyltransferase, EC 2.7.7.1, 2.7.7.18
   ATP-c + Nicotinamide-ribonucleotide-c -> PPi-e + NAD-c  (cytosol)
   Genes: Malb_1046

14. Nicotinamide amidohydrolase, EC 3.5.1.19, 3.5.1.4
   H2O-e + Nicotinamide-c -> NH3-e + Niacin-c  (cytosol)
   Genes: Malb_1289

Genes: Malb_3338, Malb_1176, Malb_2781, Malb_1090, Malb_1289, Malb_1046, Malb_1523, Malb_1684, Malb_1808, Malb_2400, Malb_1749, Malb_3817